A KEGG organism pathway
Organism: Candidatus Uabimicrobium helgolandensis (Prokaryotes > Bacteria > Planctomycetota > Uabimicrobium)
The steps and any description are KEGG's general ones. This genome's genes are matched to them by orthology.

[Reaction sequence 1]
1. Oxaloacetate + Acetyl-CoA => Citrate. Citrate + CoA <=> Acetyl-CoA + H2O + Oxaloacetate (R00351, EC 2.3.3.1). Catalysed by citrate synthase: UABHE_005680.
2. Citrate => Isocitrate. Citrate <=> cis-Aconitate + H2O (R01325, EC 4.2.1.3). Catalysed by aconitate hydratase 2 / 2-methylisocitrate dehydratase: UABHE_006181. Then: Isocitrate <=> cis-Aconitate + H2O (R01900, EC 4.2.1.3). Catalysed by aconitate hydratase 2 / 2-methylisocitrate dehydratase: UABHE_006181. Alternatively: Citrate <=> Isocitrate (R01324, EC 4.2.1.3). Catalysed by aconitate hydratase 2 / 2-methylisocitrate dehydratase: UABHE_006181.
3. Isocitrate => 2-Oxoglutarate. Isocitrate + NADP+ <=> Oxalosuccinate + NADPH + H+ (R01899, EC 1.1.1.42). Catalysed by isocitrate dehydrogenase: UABHE_003562. Then: Oxalosuccinate <=> 2-Oxoglutarate + CO2 (R00268, EC 1.1.1.42). Catalysed by isocitrate dehydrogenase: UABHE_003562. Alternatively: Isocitrate + NADP+ <=> 2-Oxoglutarate + CO2 + NADPH + H+ (R00267, EC 1.1.1.42). Catalysed by isocitrate dehydrogenase: UABHE_003562.

[Reaction sequence 2]
1. L-2-Aminoadipate => LysW-gamma-L-alpha-aminoadipate. L-2-Aminoadipate + alpha-Aminoadipate carrier protein LysW + ATP <=> LysW-gamma-L-alpha-aminoadipate + ADP + Orthophosphate (R09775, EC 6.3.2.43). Catalysed by [lysine-biosynthesis-protein LysW]---L-2-aminoadipate ligase: lysX (UABHE_006757).
2. LysW-gamma-L-alpha-aminoadipate => LysW-gamma-L-alpha-aminoadipyl 6-phosphate. LysW-gamma-L-alpha-aminoadipate + ATP <=> LysW-gamma-L-alpha-aminoadipyl 6-phosphate + ADP (R09776, EC 2.7.2.17). Catalysed by [amino group carrier protein]-L-2-aminoadipate/L-glutamate 6-kinase: UABHE_006759.
3. LysW-gamma-L-alpha-aminoadipyl 6-phosphate => LysW-gamma-L-alpha-aminoadipate 6-semialdehyde. LysW-gamma-L-alpha-aminoadipyl 6-phosphate + NADPH + H+ <=> LysW-gamma-L-alpha-aminoadipate 6-semialdehyde + NADP+ + Orthophosphate (R09777, EC 1.2.1.103). Catalysed by [amino group carrier protein]-6-phospho-L-2-aminoadipate/5-phospho-L-glutamate reductase: argC (UABHE_006758).
4. LysW-gamma-L-alpha-aminoadipate 6-semialdehyde => LysW-gamma-L-lysine. LysW-gamma-L-alpha-aminoadipate 6-semialdehyde + L-Glutamate <=> LysW-gamma-L-lysine + 2-Oxoglutarate (R09778, EC 2.6.1.118). Catalysed by [amino-group carrier protein]-gamma-(L-lysyl/L-ornithyl)-L-glutamate aminotransferase: UABHE_006760.
5. LysW-gamma-L-lysine => L-Lysine. LysW-gamma-L-lysine + H2O <=> L-Lysine + alpha-Aminoadipate carrier protein LysW (R09779, EC 3.5.1.130). Catalysed by [amino group carrier protein]-lysine/ornithine hydrolase: UABHE_006762.

[Reaction sequence 3 (genes listed for only part of it)]
1. L-Glutamate => LysW-L-glutamate. Reaction R10929. No gene is listed for this step.
2. LysW-L-glutamate => LysW-L-glutamyl 5-phosphate. LysW-L-glutamate + ATP <=> LysW-L-glutamyl 5-phosphate + ADP (R10930, EC 2.7.2.19). Catalysed by [amino group carrier protein]-L-2-aminoadipate/L-glutamate 6-kinase: UABHE_006759.
3. LysW-L-glutamyl 5-phosphate => LysW-L-glutamate 5-semialdehyde. LysW-L-glutamyl 5-phosphate + NADPH + H+ <=> LysW-L-glutamate 5-semialdehyde + NADP+ + Orthophosphate (R10931, EC 1.2.1.106). Catalysed by [amino group carrier protein]-6-phospho-L-2-aminoadipate/5-phospho-L-glutamate reductase: argC.
4. LysW-L-glutamate 5-semialdehyde => LysW-L-ornithine. LysW-L-glutamate 5-semialdehyde + L-Glutamate <=> LysW-L-ornithine + 2-Oxoglutarate (R10932, EC 2.6.1.-). Catalysed by [amino-group carrier protein]-gamma-(L-lysyl/L-ornithyl)-L-glutamate aminotransferase: UABHE_006760.
5. LysW-L-ornithine => L-Ornithine. LysW-L-ornithine + H2O <=> L-Ornithine + alpha-Aminoadipate carrier protein LysW (R10933, EC 3.5.1.132). Catalysed by [amino group carrier protein]-lysine/ornithine hydrolase: UABHE_006762.

[Further reactions]
  Homoisocitrate => 2-Oxoadipate. Homoisocitrate + NAD+ <=> 2-Oxoadipate + CO2 + NADH + H+ (R01934, EC 1.1.1.87). Catalysed by methanogen homoisocitrate dehydrogenase: UABHE_005674.
  (-)-threo-Iso(homo)2-citrate => 2-Oxopimelate. (-)-threo-Iso(homo)2-citrate + NAD+ <=> 2-Oxopimelate + CO2 + NADH + H+ (R08214, EC 1.1.1.-). Catalysed by methanogen homoisocitrate dehydrogenase: UABHE_005674.
  (-)-threo-Iso(homo)3-citrate => 2-Oxosuberate. (-)-threo-Iso(homo)3-citrate + NAD+ <=> 2-Oxosuberate + CO2 + NADH + H+ (R08215, EC 1.1.1.-). Catalysed by methanogen homoisocitrate dehydrogenase: UABHE_005674.
  Pyruvate => (S)-2-Acetolactate. (S)-2-Acetolactate + CO2 <=> 2 Pyruvate (R00226, EC 2.2.1.6). Catalysed by acetolactate synthase I/II/III large subunit: UABHE_002092, UABHE_004963.
  3-Methyl-2-oxobutanoic acid <=> L-Valine. L-Valine + 2-Oxoglutarate <=> 3-Methyl-2-oxobutanoic acid + L-Glutamate (R01214, EC 2.6.1.42). Catalysed by branched-chain amino acid aminotransferase: UABHE_005418.
  2-Oxobutanoate => (S)-2-Aceto-2-hydroxybutanoate. Pyruvate + 2-Oxobutanoate <=> (S)-2-Aceto-2-hydroxybutanoate + CO2 (R08648, EC 2.2.1.6). Catalysed by acetolactate synthase I/II/III large subunit: UABHE_002092, UABHE_004963.
  (S)-3-Methyl-2-oxopentanoic acid <=> L-Isoleucine. L-Isoleucine + 2-Oxoglutarate <=> (S)-3-Methyl-2-oxopentanoic acid + L-Glutamate (R02199, EC 2.6.1.42). Catalysed by branched-chain amino acid aminotransferase: UABHE_005418.
  (R)-2-Methylmalate => 2-Methylmaleate. (R)-2-Methylmalate <=> 2-Methylmaleate + H2O (R03896, EC 4.2.1.35). Catalysed by 3-isopropylmalate/(R)-2-methylmalate dehydratase large subunit: lysF (UABHE_005666).
  2-Methylmaleate => D-erythro-3-Methylmalate. 2-Methylmaleate + H2O <=> D-erythro-3-Methylmalate (R03898, EC 4.2.1.35). Catalysed by 3-isopropylmalate/(R)-2-methylmalate dehydratase large subunit: lysF.
  D-erythro-3-Methylmalate => 2-Oxobutanoate. 2-Oxobutanoate + CO2 + NADH + H+ <=> D-erythro-3-Methylmalate + NAD+ (R00994, EC 1.1.1.85). Catalysed by 3-isopropylmalate dehydrogenase: UABHE_000773.
  alpha-Isopropylmalate => 2-Isopropylmaleate. alpha-Isopropylmalate <=> 2-Isopropylmaleate + H2O (R03968, EC 4.2.1.33). Catalysed by 3-isopropylmalate/(R)-2-methylmalate dehydratase large subunit: lysF.
  2-Isopropylmaleate => (2R,3S)-3-Isopropylmalate. (2R,3S)-3-Isopropylmalate <=> 2-Isopropylmaleate + H2O (R04001, EC 4.2.1.33). Catalysed by 3-isopropylmalate/(R)-2-methylmalate dehydratase large subunit: lysF.
  (2R,3S)-3-Isopropylmalate => (2S)-2-Isopropyl-3-oxosuccinate. (2R,3S)-3-Isopropylmalate + NAD+ <=> (2S)-2-Isopropyl-3-oxosuccinate + NADH + H+ (R04426, EC 1.1.1.85). Catalysed by 3-isopropylmalate dehydrogenase: UABHE_000773.
  2-Oxoglutarate <=> L-Glutamate. L-Alanine + 2-Oxoglutarate <=> Pyruvate + L-Glutamate (R00258, EC 2.6.1.2). Catalysed by alanine-synthesizing transaminase: UABHE_001873.
  Links 2-Oxoglutarate + L-Phenylalanine and L-Glutamate + Phenylpyruvate. L-Phenylalanine + 2-Oxoglutarate <=> Phenylpyruvate + L-Glutamate (R00694, EC 2.6.1.1). Catalysed by aspartate aminotransferase: UABHE_000195, UABHE_001519, UABHE_002055.
  Links 2-Oxoglutarate + L-Tyrosine and L-Glutamate + 3-(4-Hydroxyphenyl)pyruvate. L-Tyrosine + 2-Oxoglutarate <=> 3-(4-Hydroxyphenyl)pyruvate + L-Glutamate (R00734, EC 2.6.1.1). Catalysed by aspartate aminotransferase: UABHE_000195, UABHE_001519, UABHE_002055.
  2-Oxoglutarate => Succinyl-CoA. 2 Reduced ferredoxin + Succinyl-CoA + CO2 + 2 H+ <=> 2 Oxidized ferredoxin + 2-Oxoglutarate + CoA (R01197, EC 1.2.7.11, 1.2.7.3). Catalysed by 2-oxoglutarate/2-oxoacid ferredoxin oxidoreductase subunit alpha: UABHE_005022; 2-oxoglutarate/2-oxoacid ferredoxin oxidoreductase subunit beta: UABHE_005023.
  2-Oxoglutarate => Succinyl-CoA. 2-Oxoglutarate + CoA + NAD+ <=> Succinyl-CoA + CO2 + NADH + H+ (R08549, EC 1.2.1.105). Catalysed by 2-oxoglutarate dehydrogenase E1 component: UABHE_000945; dihydrolipoyl dehydrogenase: lpdA (UABHE_005043), lpdA (UABHE_005241), lpdA (UABHE_006473); 2-oxoglutarate dehydrogenase E2 component (dihydrolipoamide succinyltransferase): odhB (UABHE_005240), UABHE_006701.
  Homoisocitrate => Oxaloglutarate. Homoisocitrate + NAD+ <=> Oxaloglutarate + NADH + H+ (R04862, EC 1.1.1.87). Catalysed by methanogen homoisocitrate dehydrogenase: UABHE_005674.
  Oxaloglutarate => 2-Oxoadipate. Oxaloglutarate <=> 2-Oxoadipate + CO2 (R01936, EC 1.1.1.87). Catalysed by methanogen homoisocitrate dehydrogenase: UABHE_005674.
  2-Oxoadipate => Glutaryl-CoA. 2-Oxoadipate + CoA + NAD+ <=> Glutaryl-CoA + CO2 + NADH + H+ (R01933, EC 1.2.1.-). Catalysed by dihydrolipoyl dehydrogenase: lpdA; 2-oxoglutarate dehydrogenase E2 component (dihydrolipoamide succinyltransferase): odhB, UABHE_006701.
  Pyruvate => Acetyl-CoA. Pyruvate + CoA + NAD+ <=> Acetyl-CoA + CO2 + NADH + H+ (R00209, EC 1.2.1.104). Catalysed by pyruvate dehydrogenase E1 component subunit alpha: pdhA (UABHE_005040), pdhA (UABHE_006116); pyruvate dehydrogenase E1 component subunit beta: UABHE_005041, UABHE_006117; dihydrolipoyl dehydrogenase: lpdA; pyruvate dehydrogenase E2 component (dihydrolipoyllysine-residue acetyltransferase): UABHE_005042, UABHE_006118.
  Pyruvate => Acetyl-CoA. 2 Reduced ferredoxin + Acetyl-CoA + CO2 + 2 H+ <=> 2 Oxidized ferredoxin + Pyruvate + CoA (R01196, EC 1.2.7.11). Catalysed by 2-oxoglutarate/2-oxoacid ferredoxin oxidoreductase subunit alpha: UABHE_005022; 2-oxoglutarate/2-oxoacid ferredoxin oxidoreductase subunit beta: UABHE_005023.
  3-Methyl-2-oxobutanoic acid => 2-Methylpropanoyl-CoA. 3-Methyl-2-oxobutanoic acid + CoA + NAD+ <=> 2-Methylpropanoyl-CoA + CO2 + NADH + H+ (R01210, EC 1.2.1.25). Catalysed by dihydrolipoyl dehydrogenase: lpdA; 2-oxoisovalerate dehydrogenase E1 component: UABHE_006700.
  2-Oxobutanoate <=> (S)-2-Aminobutanoate. (S)-2-Aminobutanoate + 2-Oxoglutarate <=> 2-Oxobutanoate + L-Glutamate (R10991, EC 2.6.1.42). Catalysed by branched-chain amino acid aminotransferase: UABHE_005418.
  (S)-3-Methyl-2-oxopentanoic acid => (S)-2-Methylbutanoyl-CoA. (S)-3-Methyl-2-oxopentanoic acid + CoA + NAD+ <=> (S)-2-Methylbutanoyl-CoA + CO2 + NADH + H+ (R03171, EC 1.2.1.25). Catalysed by dihydrolipoyl dehydrogenase: lpdA; 2-oxoisovalerate dehydrogenase E1 component: UABHE_006700.
  Oxaloacetate <=> L-Aspartate. L-Aspartate + 2-Oxoglutarate <=> Oxaloacetate + L-Glutamate (R00355, EC 2.6.1.1). Catalysed by aspartate aminotransferase: UABHE_000195, UABHE_001519, UABHE_002055.
  alpha-Isopropylmalate => (2R,3S)-3-Isopropylmalate. (2R,3S)-3-Isopropylmalate <=> alpha-Isopropylmalate (R10170, EC 4.2.1.33). Catalysed by 3-isopropylmalate/(R)-2-methylmalate dehydratase large subunit: lysF.
  (2R,3S)-3-Isopropylmalate => 4-Methyl-2-oxopentanoate. (2R,3S)-3-Isopropylmalate + NAD+ <=> 4-Methyl-2-oxopentanoate + CO2 + NADH + H+ (R10052, EC 1.1.1.85). Catalysed by 3-isopropylmalate dehydrogenase: UABHE_000773.
  4-Methyl-2-oxopentanoate <=> L-Leucine. L-Leucine + 2-Oxoglutarate <=> 4-Methyl-2-oxopentanoate + L-Glutamate (R01090, EC 2.6.1.42). Catalysed by branched-chain amino acid aminotransferase: UABHE_005418.
  4-Methyl-2-oxopentanoate => 3-Methylbutanoyl-CoA. 4-Methyl-2-oxopentanoate + CoA + NAD+ <=> 3-Methylbutanoyl-CoA + CO2 + NADH + H+ (R01651, EC 1.2.1.25). Catalysed by dihydrolipoyl dehydrogenase: lpdA; 2-oxoisovalerate dehydrogenase E1 component: UABHE_006700.
  2-(2'-Methylthio)ethylmalic acid <=> 3-(2'-Methylthio)ethylmalic acid (R08620, EC 4.2.1.170). Catalysed by 3-isopropylmalate/(R)-2-methylmalate dehydratase large subunit: lysF.
  Links 2-Oxo-5-methylthiopentanoic acid and Homomethionine. 2-Oxo-5-methylthiopentanoic acid + L-Amino acid <=> Homomethionine + 2-Oxo acid (R08622, EC 2.6.1.-). Catalysed by branched-chain amino acid aminotransferase: UABHE_005418.
  2-(3'-Methylthio)propylmalic acid <=> 3-(3'-Methylthio)propylmalic acid (R08624, EC 4.2.1.170). Catalysed by 3-isopropylmalate/(R)-2-methylmalate dehydratase large subunit: lysF.
  Links 2-Oxo-6-methylthiohexanoic acid and Dihomomethionine. 2-Oxo-6-methylthiohexanoic acid + L-Amino acid <=> Dihomomethionine + 2-Oxo acid (R08626, EC 2.6.1.-). Catalysed by branched-chain amino acid aminotransferase: UABHE_005418.
  2-(4'-Methylthio)butylmalic acid <=> 3-(4'-Methylthio)butylmalic acid (R08628, EC 4.2.1.170). Catalysed by 3-isopropylmalate/(R)-2-methylmalate dehydratase large subunit: lysF.
  2-(5'-Methylthio)pentylmalic acid <=> 3-(5'-Methylthio)pentylmalic acid (R08634, EC 4.2.1.170). Catalysed by 3-isopropylmalate/(R)-2-methylmalate dehydratase large subunit: lysF.
  2-(6'-Methylthio)hexylmalic acid <=> 3-(6'-Methylthio)hexylmalic acid (R08641, EC 4.2.1.170). Catalysed by 3-isopropylmalate/(R)-2-methylmalate dehydratase large subunit: lysF.
  2-(7'-Methylthio)heptylmalic acid <=> 3-(7'-Methylthio)heptylmalic acid (R08645, EC 4.2.1.170). Catalysed by 3-isopropylmalate/(R)-2-methylmalate dehydratase large subunit: lysF.

The pathway described above: 2-Oxocarboxylic acid metabolism - Candidatus Uabimicrobium helgolandensis
KEGG pathway uhl01210
Class: Pathway map

[Modules complete in this genome]
  Lysine biosynthesis, mediated by LysW, 2-aminoadipate => lysine (M00031)
  Citrate cycle, first carbon oxidation, oxaloacetate => 2-oxoglutarate (M00010)
  Citrate cycle, second carbon oxidation, 2-oxoglutarate => oxaloacetate (M00011)
  Pyruvate oxidation, pyruvate => acetyl-CoA (M00307)
